One subsystem of Path2Models BMID000000140286, a genome-scale metabolic model of Treponema brennaborense (strain DSM 12168 / CIP 105900 / DD5/3): 3 reactions and 3 genes.
The model assigns no subsystems; reactions are grouped by the KEGG pathway of their KEGG reaction, so a group may be only a fragment of its pathway. Arrows are two-way because the pipeline did not curate directions.

- H2O + lactosyl-N-acylsphingosine <-> D-galactosyl-N-acylsphingosine + D-galactopyranose in the intracellular. Digalactosylceramide galactohydrolase (EC 3.2.1.22), encoded by Trebr_0042.
- H2O + beta-D-glucosyl-(1<->1)-ceramide <-> N-acylsphingosine + D-glucopyranose in the intracellular. D-Glucosyl-N-acylsphingosine glucohydrolase (EC 3.2.1.45, 3.2.1.62), encoded by Trebr_0326 or Trebr_2488.
- H(+) + UDP + beta-D-glucosyl-(1<->1)-ceramide <-> N-acylsphingosine + UDP-D-glucose(2-) in the intracellular. UDP-glucose:N-acylsphingosine D-glucosyltransferase (EC 2.4.1.80), encoded by Trebr_0326 or Trebr_2488.

Subsystem: Sphingolipid metabolism